One subsystem of Lactobacillus sp. UMNPBX19 (Tjmoutinho/Lactobacillus), a genome-scale metabolic model of Lactobacillus sp. UMNPBX19: 3 reactions and 3 genes.
The model file names no subsystems; reactions are grouped by the subsystem or pathway that their identifiers have in BiGG, VMH, KEGG or MetaCyc, so a group may be only a fragment of its pathway.

1. ATP:glycerol 3-phosphotransferase, EC 2.7.1.30
   ATP + Glycerol ⇌ ADP + H+ + Glycerol-3-phosphate  (cytosol)
   Genes: 2042028_._3_._peg_._357

2. Glycerol:NAD+ oxidoreductase, EC 1.1.1.-, 1.1.1.1, 1.1.1.21
   NAD + Glycerol ⇌ NADH + H+ + D-Glyceraldehyde  (cytosol)
   Genes: 2042028_._3_._peg_._1672

3. ATP:glycerone phosphotransferase, EC 2.7.1.29
   ATP + Glycerone ⇌ ADP + H+ + Glycerone-phosphate  (cytosol)
   Genes: 2042028_._3_._peg_._968

Subsystem: Glycerolipid metabolism